Oscillatoria-nigro-viridis (paromita98/RECONSTRUCTION-OF-GENOME-SCALE-METABOLIC-MODEL): pentachlorophenol degradation
Organism: an organism or community that the file does not name
4 reactions and 4 genes.

1. 3-oxoadipate:NAD+ oxidoreductase (rxn02141_c0), EC 1.3.1.32
   H+ + NADH + Maleylacetate -> NAD + 3-Oxoadipate  (cytosol)
   Genes: NC_019729_1_153372_151996 or NC_019729_1_3263747_3262245 or NC_019729_1_976264_977718

2. 3-oxoadipate:NADP+ oxidoreductase (rxn02142_c0), EC 1.3.1.32
   H+ + NADPH + Maleylacetate -> NADP + 3-Oxoadipate  (cytosol)
   Genes: NC_019729_1_153372_151996 or NC_019729_1_3263747_3262245 or NC_019729_1_976264_977718

3. rxn03702 (rxn03702_c0), EC 1.8.5.7
   2 GSH + Tetrachlorohydroquinone <-> H+ + Oxidized glutathione + Cl- + 2,3,6-Trichlorohydroquinone  (cytosol)
   Genes: NC_019729_1_1724647_1723754

4. maleylacetate reductase (rxn16086_c0), EC 1.3.1.32
   H+ + NADH + 5-Methylmaleylacetate -> NAD + 2-Methyl-3-oxoadipate  (cytosol)
   Genes: NC_019729_1_153372_151996 or NC_019729_1_3263747_3262245 or NC_019729_1_976264_977718

Genes: NC_019729_1_153372_151996, NC_019729_1_3263747_3262245, NC_019729_1_976264_977718, NC_019729_1_1724647_1723754